De Novo Triacylglycerol Biosynthesis TG(20:4(8Z,11Z,14Z,17Z)/20:5(5Z,8Z,11Z,14Z,17Z)/20:5(5Z,8Z,11Z,14Z,17Z)) (SMP0068129, PW069139)

Organism: Mus musculus
Category: Metabolic

Summary
A triglyceride (TG, triacylglycerol, TAG, or triacylglyceride) is an ester derived from glycerol and three fatty acids. Triglycerides are the main constituents of body fat in humans and other animals, as well as vegetable fat. They are also present in the blood to enable the bidirectional transference of adipose fat and blood glucose from the liver, and are a major component of human skin oils (Wikipedia). De novo biosynthesis of triglycerides is also known as the phosphatidic acid pathway, and it is mainly associated with the liver and adipose tissue. All membrane-localized enzymes are coloured dark green in the image. First, dihydroxyacetone phosphate (or glycerone phosphate) from glycolysis is used by the cytosolic enzyme glycerol-3-phosphate dehydrogenase [NAD(+)] to synthesize sn-glycerol 3-phosphate. Second, the mitochondrial outer membrane enzyme glycerol-3-phosphate acyltransferase esterifies an acyl-group to the sn-1 position of sn-glycerol 3-phosphate to form 1-acyl-sn-glycerol 3-phosphate (lysophosphatidic acid or LPA). The next three steps are localized to the endoplasmic reticulum membrane. The enzyme 1-acyl-sn-glycerol-3-phosphate acyltransferase converts LPA into phosphatidic acid (1,2-diacyl-sn-glycerol 3-phosphate) by esterifying an acyl-group to the sn-2 position of the glycerol backbone. Next, magnesium-dependent phosphatidate phosphatase catalyzes the conversion of phosphatidic acid into diacylglycerol. Last, the enzyme diacylglycerol O-acyltransferase synthesizes triacylglycerol from diacylglycerol and a fatty acyl-CoA.

Proteins
Diacylglycerol O-acyltransferase 1 (Dgat1, Q9Z2A7); Glycerol-3-phosphate acyltransferase 1, mitochondrial (Gpam, Q61586); Phosphatidate phosphatase LPIN1 (Lpin1, Q91ZP3); 1-acyl-sn-glycerol-3-phosphate acyltransferase beta (Agpat2, Q8K3K7); Glycerol-3-phosphate dehydrogenase [NAD(+)], cytoplasmic (Gpd1, P13707)

Metabolites
Coenzyme A; DG(20:4(8Z,11Z,14Z,17Z)/20:5(5Z,8Z,11Z,14Z,17Z)/0:0); Dihydroxyacetone phosphate; Eicosapentaenoyl-CoA; Eicosatetraenoyl-CoA; Glycerol 3-phosphate; Hydrogen Ion; LPA(20:4(8Z,11Z,14Z,17Z)/0:0); NAD; NADH; PA(20:4(8Z,11Z,14Z,17Z)/20:5(5Z,8Z,11Z,14Z,17Z)); Phosphate; TG(20:4(8Z,11Z,14Z,17Z)/20:5(5Z,8Z,11Z,14Z,17Z)/20:5(5Z,8Z,11Z,14Z,17Z)); Water

Reactions
1. NADH + Dihydroxyacetone phosphate + Hydrogen Ion => NAD + Glycerol 3-phosphate; catalysed by Glycerol-3-phosphate dehydrogenase [NAD(+)], cytoplasmic (Gpd1)
2. Eicosatetraenoyl-CoA + Glycerol 3-phosphate => Coenzyme A + LPA(20:4(8Z,11Z,14Z,17Z)/0:0); catalysed by Glycerol-3-phosphate acyltransferase 1, mitochondrial (Gpam)
3. Transport: LPA(20:4(8Z,11Z,14Z,17Z)/0:0) [Mitochondrial Outer Membrane] => LPA(20:4(8Z,11Z,14Z,17Z)/0:0) [Endoplasmic Reticulum Membrane]
4. Eicosapentaenoyl-CoA + LPA(20:4(8Z,11Z,14Z,17Z)/0:0) => Coenzyme A + PA(20:4(8Z,11Z,14Z,17Z)/20:5(5Z,8Z,11Z,14Z,17Z)); catalysed by 1-acyl-sn-glycerol-3-phosphate acyltransferase beta (Agpat2)
5. Water + PA(20:4(8Z,11Z,14Z,17Z)/20:5(5Z,8Z,11Z,14Z,17Z)) => DG(20:4(8Z,11Z,14Z,17Z)/20:5(5Z,8Z,11Z,14Z,17Z)/0:0) + Phosphate; catalysed by Phosphatidate phosphatase LPIN1 (Lpin1)
6. Eicosapentaenoyl-CoA + DG(20:4(8Z,11Z,14Z,17Z)/20:5(5Z,8Z,11Z,14Z,17Z)/0:0) => Coenzyme A + TG(20:4(8Z,11Z,14Z,17Z)/20:5(5Z,8Z,11Z,14Z,17Z)/20:5(5Z,8Z,11Z,14Z,17Z)); catalysed by Diacylglycerol O-acyltransferase 1 (Dgat1)

Linked pathways
Glycolysis via Dihydroxyacetone phosphate